AGORA 1.03 Anaerococcus hydrogenalis DSM 7454: Vitamin B12 metabolism
Organism: Anaerococcus hydrogenalis DSM 7454
4 reactions and 4 genes.

reaction | equation | compartment | EC | gene rule | PMID
RZ5PP: alpha-ribazole 5-phosphate phosphatase | N1-(5-Phospho-alpha-D-ribosyl)-5,6-dimethylbenzimidazole + H2O → phosphate + N1-(alpha-D-ribosyl)-5,6-dimethylbenzimidazole | cytosol | 3.1.3.73 | 561177.4.peg.612 | -
UPP3MT: uroporphyrinogen methyltransferase | 2 S-Adenosyl-L-methionine + Uroporphyrinogen III → 2 S-Adenosyl-L-homocysteine + dihydrosirohydrochlorin + H+ | cytosol | 2.1.1.107 | 561177.4.peg.461 and 561177.4.peg.462 | -
SHCHD2: sirohydrochlorin dehydrogenase (NAD) | dihydrosirohydrochlorin + NAD+ → H+ + NADH + sirohydrochlorin | cytosol | 1.3.1.76 | 561177.4.peg.461 and 561177.4.peg.462 | -
SHCHCC2: sirohydrochlorin cobaltochelatase, irreversible | Co2+ + sirohydrochlorin → cobalt-precorrin 2 + H+ | cytosol | - | 561177.4.peg.1229 | -

Genes: 561177.4.peg.612, 561177.4.peg.1229, 561177.4.peg.461, 561177.4.peg.462